Parabacteroides distasonis ATCC 8503 (maitevs/proyecto_redes): Transport, periplasmatic (part 2 of 3)
Organism: Parabacteroides distasonis ATCC 8503
472 reactions.
The model file names no subsystems; reactions are grouped by the subsystem or pathway that their identifiers have in BiGG, VMH, KEGG or MetaCyc, so a group may be only a fragment of its pathway.

reaction | equation | compartment | EC | gene rule | PMID
3OH_MDEAtex: 3-Hydroxy N-Desethylamiodarone (3-Hydroxy_MDEA) (M8) diffusion extracellular to periplasm | 3-Hydroxy-N-desethylamiodarone (3-Hydroxy-MDEA) (M8) [extracellular] <=> 3-Hydroxy-N-desethylamiodarone (3-Hydroxy-MDEA) (M8) [periplasm] | several | - | - | -
3OH_MXN_GLCtex: 3-Hydroxymorphinan O-Glucuronide diffusion extracellular to periplasm | 3-Hydroxymorphinan O-Glucuronide [extracellular] <=> 3-Hydroxymorphinan O-Glucuronide [periplasm] | several | - | - | -
3OH_MXNtex: 3-Hydroxymorphinan diffusion extracellular to periplasm | 3-Hydroxymorphinan [extracellular] <=> 3-Hydroxymorphinan [periplasm] | several | - | - | -
4DH_TPNO_1GLCtex: 4-Dehydroxytempol 1-O-Glucuronide diffusion extracellular to periplasm | 4-Dehydroxytempol 1-O-Glucuronide [extracellular] <=> 4-Dehydroxytempol 1-O-Glucuronide [periplasm] | several | - | - | -
4DH_TPNOtex: 4-Dehydroxytempol diffusion extracellular to periplasm | 4-Dehydroxytempol [extracellular] <=> 4-Dehydroxytempol [periplasm] | several | - | - | -
4HMDGLUCtex: 4-OH-midazolam-glucuronide diffusion extracellular to periplasm | 4-OH-midazolam-glucuronide [extracellular] <=> 4-OH-midazolam-glucuronide [periplasm] | several | - | - | -
4OHMDZtex: 4-OH-midazolam diffusion extracellular to periplasm | 4-OH-midazolam [extracellular] <=> 4-OH-midazolam [periplasm] | several | - | - | -
4OH_DCF_GLCtex: 4-Hydroxydiclofenac Glucuronide diffusion extracellular to periplasm | 4-Hydroxydiclofenac Glucuronide [extracellular] <=> 4-Hydroxydiclofenac Glucuronide [periplasm] | several | - | - | -
4OH_DCFtex: 4-Hydroxydiclofenac diffusion extracellular to periplasm | 4-Hydroxydiclofenac [extracellular] <=> 4-Hydroxydiclofenac [periplasm] | several | - | - | -
4OH_KP_GLCtex: 4-Hydroxybenzyl Ketoprofen Glucuronide diffusion extracellular to periplasm | 4-Hydroxybenzyl Ketoprofen Glucuronide [extracellular] <=> 4-Hydroxybenzyl Ketoprofen Glucuronide [periplasm] | several | - | - | -
4OH_KPtex: 4-Hydroxybenzyl Ketoprofen diffusion extracellular to periplasm | 4-Hydroxybenzyl Ketoprofen [extracellular] <=> 4-Hydroxybenzyl Ketoprofen [periplasm] | several | - | - | -
4OH_LEVOLE_GLCtex: 4-Hydroxy Levamisole Glucuronide diffusion extracellular to periplasm | 4-Hydroxy Levamisole Glucuronide [extracellular] <=> 4-Hydroxy Levamisole Glucuronide [periplasm] | several | - | - | -
4OH_LEVOLEtex: 4-Hydroxy Levamisole (M1) diffusion extracellular to periplasm | 4-Hydroxy Levamisole (M1) [extracellular] <=> 4-Hydroxy Levamisole (M1) [periplasm] | several | - | - | -
4OH_METH_GLCtex: 4-Hydroxymethamphetamine Glucuronide diffusion extracellular to periplasm | 4-Hydroxymethamphetamine Glucuronide [extracellular] <=> 4-Hydroxymethamphetamine Glucuronide [periplasm] | several | - | - | -
4OH_METHtex: 4-Hydroxymethamphetamine diffusion extracellular to periplasm | 4-Hydroxymethamphetamine [extracellular] <=> 4-Hydroxymethamphetamine [periplasm] | several | - | - | -
4OH_PROPL_GLCtex: 4-Hydroxypropranolol Glucuronide diffusion extracellular to periplasm | 4-Hydroxypropranolol Glucuronide [extracellular] <=> 4-Hydroxypropranolol Glucuronide [periplasm] | several | - | - | -
4OH_PROPLtex: 4-Hydroxypropanolol diffusion extracellular to periplasm | 4-Hydroxypropanolol [extracellular] <=> 4-Hydroxypropanolol [periplasm] | several | - | - | -
4OH_TRZ_GLCtex: 4-Hydroxy Triazolam Glucuronide diffusion extracellular to periplasm | 4-Hydroxy Triazolam Glucuronide [extracellular] <=> 4-Hydroxy Triazolam Glucuronide [periplasm] | several | - | - | -
4OH_TRZtex: 4-Hydroxytriazolam diffusion extracellular to periplasm | 4-Hydroxytriazolam [extracellular] <=> 4-Hydroxytriazolam [periplasm] | several | - | - | -
4OH_VCZ_GLCtex: 4-Hydroxyvoriconazole Glucuronide diffusion extracellular to periplasm | 4-Hydroxyvoriconazole Glucuronide [extracellular] <=> 4-Hydroxyvoriconazole Glucuronide [periplasm] | several | - | - | -
4OH_VCZtex: 4-Hydroxyvoriconazole diffusion extracellular to periplasm | 4-Hydroxyvoriconazole [extracellular] <=> 4-Hydroxyvoriconazole [periplasm] | several | - | - | -
5OHFVSGLUtex: 5-hydroxy-fluvastatin-glucuronide diffusion extracellular to periplasm | 5-hydroxy-fluvastatin-glucuronide [extracellular] <=> 5-hydroxy-fluvastatin-glucuronide [periplasm] | several | - | - | -
5OHFVStex: 5-hydroxy-fluvastatin diffusion extracellular to periplasm | 5-hydroxy-fluvastatin [extracellular] <=> 5-hydroxy-fluvastatin [periplasm] | several | - | - | -
5OH_SULFP_GLCtex: 5-Hydroxy-Sulfapyridine-O-Glucuronide diffusion extracellular to periplasm | 5-Hydroxy-Sulfapyridine-O-Glucuronide [extracellular] <=> 5-Hydroxy-Sulfapyridine-O-Glucuronide [periplasm] | several | - | - | -
5OH_SULFPtex: 5-Hydroxy-Sulfapyridine diffusion extracellular to periplasm | 5-Hydroxy-Sulfapyridine [extracellular] <=> 5-Hydroxy-Sulfapyridine [periplasm] | several | - | - | -
6BHGLZGLCtex: 6-beta-OH-gliclazide-glucuronide diffusion extracellular to periplasm | 6-beta-OH-gliclazide-glucuronide [extracellular] <=> 6-beta-OH-gliclazide-glucuronide [periplasm] | several | - | - | -
6BHGLZtex: 6-beta-OH-gliclazide diffusion extracellular to periplasm | 6-beta-OH-gliclazide [extracellular] <=> 6-beta-OH-gliclazide [periplasm] | several | - | - | -
6OHFVSGLUtex: 6-hydroxy-fluvastatin-glucuronide diffusion extracellular to periplasm | 6-hydroxy-fluvastatin-glucuronide [extracellular] <=> 6-hydroxy-fluvastatin-glucuronide [periplasm] | several | - | - | -
6OHFVStex: 6-hydroxy-fluvastatin diffusion extracellular to periplasm | 6-hydroxy-fluvastatin [extracellular] <=> 6-hydroxy-fluvastatin [periplasm] | several | - | - | -
7BHGLZGLCtex: 7-beta-OH-gliclazide-glucuronide diffusion extracellular to periplasm | 7-beta-OH-gliclazide-glucuronide [extracellular] <=> 7-beta-OH-gliclazide-glucuronide [periplasm] | several | - | - | -
7BHGLZtex: 7-beta-OH-gliclazide diffusion extracellular to periplasm | 7-beta-OH-gliclazide [extracellular] <=> 7-beta-OH-gliclazide [periplasm] | several | - | - | -
7OH_EFV_GLCtex: 7-hydroxy-Efavirenz Glucuronide diffusion extracellular to periplasm | 7-hydroxy-Efavirenz Glucuronide [extracellular] <=> 7-hydroxy-Efavirenz Glucuronide [periplasm] | several | - | - | -
7OH_EFVtex: 7-hydroxy-Efavirenz diffusion extracellular to periplasm | 7-hydroxy-Efavirenz [extracellular] <=> 7-hydroxy-Efavirenz [periplasm] | several | - | - | -
814DIOH_EFV_GLCtex: 8,14-Dihydroxyefavirenz Glucuronide diffusion extracellular to periplasm | 8,14-Dihydroxyefavirenz Glucuronide [extracellular] <=> 8,14-Dihydroxyefavirenz Glucuronide [periplasm] | several | - | - | -
814DIOH_EFVtex: 8,14-Dihydroxyefavirenz diffusion extracellular to periplasm | 8,14-Dihydroxyefavirenz [extracellular] <=> 8,14-Dihydroxyefavirenz [periplasm] | several | - | - | -
8OH_EFV_GLCtex: 8-hydroxy-Efavirenz Glucuronide diffusion extracellular to periplasm | 8-hydroxy-Efavirenz Glucuronide [extracellular] <=> 8-hydroxy-Efavirenz Glucuronide [periplasm] | several | - | - | -
8OH_EFVtex: 8-hydroxy-Efavirenz diffusion extracellular to periplasm | 8-hydroxy-Efavirenz [extracellular] <=> 8-hydroxy-Efavirenz [periplasm] | several | - | - | -
ACMPGLUtex: Acetaminophen glucuronide diffusion extracellular to periplasm | Acetaminophen glucuronide [extracellular] <=> Acetaminophen glucuronide [periplasm] | several | - | - | -
ACMP_GLCtex: Acetaminophen Glucuronide diffusion extracellular to periplasm | Acetaminophen Glucuronide [extracellular] <=> Acetaminophen Glucuronide [periplasm] | several | - | - | -
ACMPtex: Acetaminophen/ paracetamol diffusion extracellular to periplasm | Acetaminophen/ paracetamol [extracellular] <=> Acetaminophen/ paracetamol [periplasm] | several | - | - | -
AC_AMN_B_GLY_GLCtex: Acetyl 4-Aminobenzoylglycine Glucuronide diffusion extracellular to periplasm | Acetyl 4-Aminobenzoylglycine Glucuronide [extracellular] <=> Acetyl 4-Aminobenzoylglycine Glucuronide [periplasm] | several | - | - | -
AC_AMN_B_GLYtex: Acetyl 4-Aminobenzoylglycine diffusion extracellular to periplasm | Acetyl 4-Aminobenzoylglycine [extracellular] <=> Acetyl 4-Aminobenzoylglycine [periplasm] | several | - | - | -
ALPZ_4OH_GLCtex: 4-Hydroxyalprazolam Glucuronide diffusion extracellular to periplasm | 4-Hydroxyalprazolam Glucuronide [extracellular] <=> 4-Hydroxyalprazolam Glucuronide [periplasm] | several | - | - | -
ALPZ_4OHtex: 4-Hydroxyalprazolam diffusion extracellular to periplasm | 4-Hydroxyalprazolam [extracellular] <=> 4-Hydroxyalprazolam [periplasm] | several | - | - | -
ALPZ_AOH_GLCtex: Alpha-Hydroxyalprazolam Glucuronide diffusion extracellular to periplasm | Alpha-Hydroxyalprazolam Glucuronide [extracellular] <=> Alpha-Hydroxyalprazolam Glucuronide [periplasm] | several | - | - | -
ALPZ_AOHtex: Alpha-Hydroxyalprazolam diffusion extracellular to periplasm | Alpha-Hydroxyalprazolam [extracellular] <=> Alpha-Hydroxyalprazolam [periplasm] | several | - | - | -
AM14_GLCtex: Desmethylalfentanil Glucuronide (AM14 Glucuronide) diffusion extracellular to periplasm | Desmethylalfentanil Glucuronide (AM14 Glucuronide) [extracellular] <=> Desmethylalfentanil Glucuronide (AM14 Glucuronide) [periplasm] | several | - | - | -
AM14tex: Desmethylalfentanil (AM14) diffusion extracellular to periplasm | Desmethylalfentanil (AM14) [extracellular] <=> Desmethylalfentanil (AM14) [periplasm] | several | - | - | -
AM1CCStex: AM1c (cyclosporine) diffusion extracellular to periplasm | AM1c (cyclosporine) [extracellular] <=> AM1c (cyclosporine) [periplasm] | several | - | - | -
AM1CGLCtex: AM1c-glucuronide (cyclosporine) diffusion extracellular to periplasm | AM1c-glucuronide (cyclosporine) [extracellular] <=> AM1c-glucuronide (cyclosporine) [periplasm] | several | - | - | -
AM5_GLCtex: N-(4-Hydroxyphenyl)Propanamide Glucuronide (AM5 Glucuronide) diffusion extracellular to periplasm | N-(4-Hydroxyphenyl)Propanamide Glucuronide (AM5 Glucuronide) [extracellular] <=> N-(4-Hydroxyphenyl)Propanamide Glucuronide (AM5 Glucuronide) [periplasm] | several | - | - | -
AM5tex: N-(4-Hydroxyphenyl)Propanamide (AM5) diffusion extracellular to periplasm | N-(4-Hydroxyphenyl)Propanamide (AM5) [extracellular] <=> N-(4-Hydroxyphenyl)Propanamide (AM5) [periplasm] | several | - | - | -
AM6_GLCtex: Desmethylnoralfentanil Glucuronide (AM6 Glucuronide) diffusion extracellular to periplasm | Desmethylnoralfentanil Glucuronide (AM6 Glucuronide) [extracellular] <=> Desmethylnoralfentanil Glucuronide (AM6 Glucuronide) [periplasm] | several | - | - | -
AM6tex: Desmethylnoralfentanil (AM6) diffusion extracellular to periplasm | Desmethylnoralfentanil (AM6) [extracellular] <=> Desmethylnoralfentanil (AM6) [periplasm] | several | - | - | -
AMIO_C_GLCtex: Carboxylamiodarone Glucuronide (M19) diffusion extracellular to periplasm | Carboxylamiodarone Glucuronide (M19) [extracellular] <=> Carboxylamiodarone Glucuronide (M19) [periplasm] | several | - | - | -
AMIO_Ctex: Carboxylamiodarone (M12) diffusion extracellular to periplasm | Carboxylamiodarone (M12) [extracellular] <=> Carboxylamiodarone (M12) [periplasm] | several | - | - | -
AMIO_GLCtex: Amiodarone Glucuronide (M16) diffusion extracellular to periplasm | Amiodarone Glucuronide (M16) [extracellular] <=> Amiodarone Glucuronide (M16) [periplasm] | several | - | - | -
AMIOtex: Amiodarone diffusion extracellular to periplasm | Amiodarone [extracellular] <=> Amiodarone [periplasm] | several | - | - | -
AMNTD_M6_GLCtex: Amantadine M6 Glucuronide diffusion extracellular to periplasm | Amantadine M6 Glucuronide [extracellular] <=> Amantadine M6 Glucuronide [periplasm] | several | - | - | -
AMNTD_M6tex: Oxidation Product Of M3 M6 diffusion extracellular to periplasm | Oxidation Product Of M3 M6 [extracellular] <=> Oxidation Product Of M3 M6 [periplasm] | several | - | - | -
AMN_B_GLY_GLCtex: 4-Aminobenzoylglycine Glucuronide diffusion extracellular to periplasm | 4-Aminobenzoylglycine Glucuronide [extracellular] <=> 4-Aminobenzoylglycine Glucuronide [periplasm] | several | - | - | -
AMN_B_GLYtex: 4-Aminobenzoylglycine diffusion extracellular to periplasm | 4-Aminobenzoylglycine [extracellular] <=> 4-Aminobenzoylglycine [periplasm] | several | - | - | -
ATVACIDtex: Atorvastatin-acid diffusion extracellular to periplasm | Atorvastatin acid [extracellular] <=> Atorvastatin acid [periplasm] | several | - | - | -
ATVACYLGLUCtex: Atorvastatin-acyl-glucuronide / G2 diffusion extracellular to periplasm | Atorvastatin-acyl-glucuronide / G2 [extracellular] <=> Atorvastatin-acyl-glucuronide / G2 [periplasm] | several | - | - | -
ATVETHGLUCtex: Atorvastatin-ether-glucuronide -G1 diffusion extracellular to periplasm | Atorvastatin-ether-glucuronide -G1 [extracellular] <=> Atorvastatin-ether-glucuronide -G1 [periplasm] | several | - | - | -
ATVLACGLUCtex: Atorvastatin-lactone-ether-glucuronide / G3 diffusion extracellular to periplasm | Atorvastatin-lactone-ether-glucuronide / G3 [extracellular] <=> Atorvastatin-lactone-ether-glucuronide / G3 [periplasm] | several | - | - | -
ATVLACtex: Atorvastatin-lactone diffusion extracellular to periplasm | Atorvastatin-lactone [extracellular] <=> Atorvastatin-lactone [periplasm] | several | - | - | -
BHPM_GLCtex: Bis-(P-Hydroxy-Phenyl)-Pyridyl-2-Methane Glucuronide diffusion extracellular to periplasm | Bis-(P-Hydroxy-Phenyl)-Pyridyl-2-Methane Glucuronide [extracellular] <=> Bis-(P-Hydroxy-Phenyl)-Pyridyl-2-Methane Glucuronide [periplasm] | several | - | - | -
BHPMtex: (Bis-(P-Hydroxyphenyl)-Pyridyl-2-Methane diffusion extracellular to periplasm | (Bis-(P-Hydroxyphenyl)-Pyridyl-2-Methane [extracellular] <=> (Bis-(P-Hydroxyphenyl)-Pyridyl-2-Methane [periplasm] | several | - | - | -
BILR_355tex: BILR 355 diffusion extracellular to periplasm | BILR 355 [extracellular] <=> BILR 355 [periplasm] | several | - | - | -
BILR_M10tex: BILR M10 diffusion extracellular to periplasm | BILR M10 [extracellular] <=> BILR M10 [periplasm] | several | - | - | -
BILR_M12tex: BILR M12 diffusion extracellular to periplasm | BILR M12 [extracellular] <=> BILR M12 [periplasm] | several | - | - | -
BILR_M14tex: BILR M14 diffusion extracellular to periplasm | BILR M14 [extracellular] <=> BILR M14 [periplasm] | several | - | - | -
BILR_M15tex: BILR M15 diffusion extracellular to periplasm | BILR M15 [extracellular] <=> BILR M15 [periplasm] | several | - | - | -
BILR_M16tex: BILR M16 diffusion extracellular to periplasm | BILR M16 [extracellular] <=> BILR M16 [periplasm] | several | - | - | -
BILR_M7tex: BILR M7 diffusion extracellular to periplasm | BILR M7 [extracellular] <=> BILR M7 [periplasm] | several | - | - | -
BSN_GLCtex: Bosentan Glucuronide diffusion extracellular to periplasm | Bosentan Glucuronide [extracellular] <=> Bosentan Glucuronide [periplasm] | several | - | - | -
BSNtex: Bosentan diffusion extracellular to periplasm | Bosentan [extracellular] <=> Bosentan [periplasm] | several | - | - | -
BZ_GLCtex: Benzoic Acid Glucuronide diffusion extracellular to periplasm | Benzoic Acid Glucuronide [extracellular] <=> Benzoic Acid Glucuronide [periplasm] | several | - | - | -
CARIBUPGLU_Stex: S-carboxy ibuprofen glucuronide diffusion extracellular to periplasm | S-carboxy ibuprofen glucuronide [extracellular] <=> S-carboxy ibuprofen glucuronide [periplasm] | several | - | - | -
CARIBUP_Stex: S-carboxy ibuprofen diffusion extracellular to periplasm | S-carboxy ibuprofen [extracellular] <=> S-carboxy ibuprofen [periplasm] | several | - | - | -
CBZ_GLCtex: Carbamazepine Glucuronide diffusion extracellular to periplasm | Carbamazepine Glucuronide [extracellular] <=> Carbamazepine Glucuronide [periplasm] | several | - | - | -
CBZtex: Carbamazepine diffusion extracellular to periplasm | Carbamazepine [extracellular] <=> Carbamazepine [periplasm] | several | - | - | -
CD6168_GLCtex: CD6168 Glucuronide diffusion extracellular to periplasm | CD6168 Glucuronide [extracellular] <=> CD6168 Glucuronide [periplasm] | several | - | - | -
CD6168tex: CD6168 diffusion extracellular to periplasm | CD6168 [extracellular] <=> CD6168 [periplasm] | several | - | - | -
CHLPHNCL_GLCtex: Chloramphenicol 3-Glucuronide diffusion extracellular to periplasm | Chloramphenicol 3-Glucuronide [extracellular] <=> Chloramphenicol 3-Glucuronide [periplasm] | several | - | - | -
CLCXB_C_GLCtex: Carboxycelecoxib Glucuronide diffusion extracellular to periplasm | Carboxycelecoxib Glucuronide [extracellular] <=> Carboxycelecoxib Glucuronide [periplasm] | several | - | - | -
CLCXB_Ctex: Carboxycelecoxib diffusion extracellular to periplasm | Carboxycelecoxib [extracellular] <=> Carboxycelecoxib [periplasm] | several | - | - | -
CLCXB_GLCtex: Celecoxib Glucuronide diffusion extracellular to periplasm | Celecoxib Glucuronide [extracellular] <=> Celecoxib Glucuronide [periplasm] | several | - | - | -
CLCXBtex: Celecoxib diffusion extracellular to periplasm | Celecoxib [extracellular] <=> Celecoxib [periplasm] | several | - | - | -
CLOBI_Ctex: Clopidogrel Carboxylic Acid diffusion extracellular to periplasm | Clopidogrel Carboxylic Acid [extracellular] <=> Clopidogrel Carboxylic Acid [periplasm] | several | - | - | -
CLOBI_GLCtex: Clopidogrel Acyl-Beta-D-Glucuronide diffusion extracellular to periplasm | Clopidogrel Acyl-Beta-D-glucuronide [extracellular] <=> Clopidogrel Acyl-Beta-D-glucuronide [periplasm] | several | - | - | -
CRVSM1tex: Cerivastatin-M1 diffusion extracellular to periplasm | Cerivastatin-M1 [extracellular] <=> Cerivastatin-M1 [periplasm] | several | - | - | -
CRVSM23tex: Cerivastatin-M23 diffusion extracellular to periplasm | Cerivastatin-M23 [extracellular] <=> Cerivastatin-M23 [periplasm] | several | - | - | -
CVM1GLUCtex: Cerivastatin-M1-glucuronide diffusion extracellular to periplasm | Cerivastatin-M1-glucuronide [extracellular] <=> Cerivastatin-M1-glucuronide [periplasm] | several | - | - | -
CVM23GLUCtex: Cerivastatin-M23-glucuronide diffusion extracellular to periplasm | Cerivastatin-M23-glucuronide [extracellular] <=> Cerivastatin-M23-glucuronide [periplasm] | several | - | - | -
DAA_GLCtex: Deaminated Amiodarone Glucuronide (M14) diffusion extracellular to periplasm | Deaminated Amiodarone Glucuronide (M14) [extracellular] <=> Deaminated Amiodarone Glucuronide (M14) [periplasm] | several | - | - | -
DAAtex: Deaminated Amiodarone (M5) diffusion extracellular to periplasm | Deaminated Amiodarone (M5) [extracellular] <=> Deaminated Amiodarone (M5) [periplasm] | several | - | - | -
DCF_GLCtex: Diclofenac Acyl Glucuronide diffusion extracellular to periplasm | Diclofenac Acyl Glucuronide [extracellular] <=> Diclofenac Acyl Glucuronide [periplasm] | several | - | - | -
DCFtex: Diclofenac diffusion extracellular to periplasm | Diclofenac [extracellular] <=> Diclofenac [periplasm] | several | - | - | -
DDEA_GLCtex: Di-N-Desethylamiodarone Glucuronide Conjugate (DDEA_Glc)  diffusion extracellular to periplasm | Di-N-desethylamiodarone Glucuronide Conjugate (DDEA-Glc) [extracellular] <=> Di-N-desethylamiodarone Glucuronide Conjugate (DDEA-Glc) [periplasm] | several | - | - | -
DDEAtex: Di-N-Desethylamiodarone (DDEA)  diffusion extracellular to periplasm | Di-N-desethylamiodarone (DDEA) [extracellular] <=> Di-N-desethylamiodarone (DDEA) [periplasm] | several | - | - | -
DES_ASTZL_GLCtex: Desmethylastemozole Glucuronide diffusion extracellular to periplasm | Desmethylastemozole Glucuronide [extracellular] <=> Desmethylastemozole Glucuronide [periplasm] | several | - | - | -
DES_ASTZLtex: Desmethylastemizole diffusion extracellular to periplasm | Desmethylastemizole [extracellular] <=> Desmethylastemizole [periplasm] | several | - | - | -
DIGOXIN_GLCtex: Digoxin 16-Glucuronide diffusion extracellular to periplasm | Digoxin 16-Glucuronide [extracellular] <=> Digoxin 16-Glucuronide [periplasm] | several | - | - | -
DIGOXINtex: Digoxin diffusion extracellular to periplasm | Digoxin [extracellular] <=> Digoxin [periplasm] | several | - | - | -
DLB_GLCtex: Deleobuvir Glucuronide diffusion extracellular to periplasm | Deleobuvir Glucuronide [extracellular] <=> Deleobuvir Glucuronide [periplasm] | several | - | - | -
DLBtex: Deleobuvir diffusion extracellular to periplasm | Deleobuvir [extracellular] <=> Deleobuvir [periplasm] | several | - | - | -
DNPZ_5DEStex: 5-O-Desmethyl Donepezil diffusion extracellular to periplasm | 5-O-Desmethyl Donepezil [extracellular] <=> 5-O-Desmethyl Donepezil [periplasm] | several | - | - | -
DNPZ_6DEStex: 6-O-Desmethyldonepezil diffusion extracellular to periplasm | 6-O-Desmethyldonepezil [extracellular] <=> 6-O-Desmethyldonepezil [periplasm] | several | - | - | -
DNPZ_M11tex: Donepezil Metabolite M11 diffusion extracellular to periplasm | Donepezil Metabolite M11 [extracellular] <=> Donepezil Metabolite M11 [periplasm] | several | - | - | -
DNPZ_M12tex: Donepezil Metabolite M12 diffusion extracellular to periplasm | Donepezil Metabolite M12 [extracellular] <=> Donepezil Metabolite M12 [periplasm] | several | - | - | -
DNPZ_M13tex: Donepezil Metabolite M13 diffusion extracellular to periplasm | Donepezil Metabolite M13 [extracellular] <=> Donepezil Metabolite M13 [periplasm] | several | - | - | -
DNPZ_M14tex: Donepezil Metabolite M14 diffusion extracellular to periplasm | Donepezil Metabolite M14 [extracellular] <=> Donepezil Metabolite M14 [periplasm] | several | - | - | -
DNPZ_M9tex: Donepezil Metabolite M9 diffusion extracellular to periplasm | Donepezil Metabolite M9 [extracellular] <=> Donepezil Metabolite M9 [periplasm] | several | - | - | -
DOH_ETR_GLCtex: Etravarine Dihydroxylated Glucuronide diffusion extracellular to periplasm | Etravarine Dihydroxylated Glucuronide [extracellular] <=> Etravarine Dihydroxylated Glucuronide [periplasm] | several | - | - | -
DOH_ETRtex: Etravarine Dihydroxylated (M4, M5, M6) diffusion extracellular to periplasm | Etravarine Dihydroxylated (M4, M5, M6) [extracellular] <=> Etravarine Dihydroxylated (M4, M5, M6) [periplasm] | several | - | - | -
DOH_VCZ_GLCtex: Dihydroxyvoriconazole Glucuronide diffusion extracellular to periplasm | Dihydroxyvoriconazole Glucuronide [extracellular] <=> Dihydroxyvoriconazole Glucuronide [periplasm] | several | - | - | -
DOH_VCZtex: Dihydroxyvoriconazole diffusion extracellular to periplasm | Dihydroxyvoriconazole [extracellular] <=> Dihydroxyvoriconazole [periplasm] | several | - | - | -
DXO_GLCtex: Dextrorphan O-Glucuronide diffusion extracellular to periplasm | Dextrorphan O-Glucuronide [extracellular] <=> Dextrorphan O-Glucuronide [periplasm] | several | - | - | -
DXOtex: Dextrorphan diffusion extracellular to periplasm | Dextrorphan [extracellular] <=> Dextrorphan [periplasm] | several | - | - | -
EFV_GLCtex: Efavirenz Glucuronide diffusion extracellular to periplasm | Efavirenz Glucuronide [extracellular] <=> Efavirenz Glucuronide [periplasm] | several | - | - | -
EFVtex: Efavirenz diffusion extracellular to periplasm | Efavirenz [extracellular] <=> Efavirenz [periplasm] | several | - | - | -
ELTR_GLCtex: Eltrombopag Glucuronide (M2) diffusion extracellular to periplasm | Eltrombopag Glucuronide (M2) [extracellular] <=> Eltrombopag Glucuronide (M2) [periplasm] | several | - | - | -
ELTR_M3tex: Eltrombopag M3 (Glucuronide Conjugate) diffusion extracellular to periplasm | Eltrombopag M3 (Glucuronide Conjugate) [extracellular] <=> Eltrombopag M3 (Glucuronide Conjugate) [periplasm] | several | - | - | -
ELTR_M4tex: Eltrombopag M4 (Glucuronide Conjugate) diffusion extracellular to periplasm | Eltrombopag M4 (Glucuronide Conjugate) [extracellular] <=> Eltrombopag M4 (Glucuronide Conjugate) [periplasm] | several | - | - | -
ELTRtex: Eltrombopag diffusion extracellular to periplasm | Eltrombopag [extracellular] <=> Eltrombopag [periplasm] | several | - | - | -
ESTRADIOLGLCtex: 17beta-estradiol 3-glucosiduronic acid diffusion extracellular to periplasm | 17beta-estradiol 3-glucosiduronic acid [extracellular] <=> 17beta-estradiol 3-glucosiduronic acid [periplasm] | several | - | - | -
ESTRADIOLtex: Estradiol diffusion extracellular to periplasm | Estradiol [extracellular] <=> Estradiol [periplasm] | several | - | - | -
ESTRIOLGLCtex: 16-Glucuronide-estriol diffusion extracellular to periplasm | 16-Glucuronide-estriol [extracellular] <=> 16-Glucuronide-estriol [periplasm] | several | - | - | -
ESTRIOLtex: Estriol diffusion extracellular to periplasm | Estriol [extracellular] <=> Estriol [periplasm] | several | - | - | -
ESTRONEGLCtex: Estrone 3-glucosiduronic acid diffusion extracellular to periplasm | Estrone 3-glucosiduronic acid [extracellular] <=> Estrone 3-glucosiduronic acid [periplasm] | several | - | - | -
ESTRONEtex: Estrone diffusion extracellular to periplasm | Estrone [extracellular] <=> Estrone [periplasm] | several | - | - | -
EZTMB_GLCtex: Ezetimibe Glucuronide diffusion extracellular to periplasm | Ezetimibe Glucuronide [extracellular] <=> Ezetimibe Glucuronide [periplasm] | several | - | - | -
EZTMBtex: Ezetimibe diffusion extracellular to periplasm | Ezetimibe [extracellular] <=> Ezetimibe [periplasm] | several | - | - | -
FVSGLUCtex: Fluvstatin-glucuronide diffusion extracellular to periplasm | Fluvstatin-glucuronide [extracellular] <=> Fluvstatin-glucuronide [periplasm] | several | - | - | -
FVSTETGLUtex: Des-isopropyl-dihydro-fluvastatin-tetranor-glucuronide diffusion extracellular to periplasm | Des-isopropyl-dihydro-fluvastatin-tetranor-glucuronide [extracellular] <=> Des-isopropyl-dihydro-fluvastatin-tetranor-glucuronide [periplasm] | several | - | - | -
FVSTETtex: Des-isopropyl-dihydro-fluvastatin-tetranor diffusion extracellular to periplasm | Des-isopropyl-dihydro-fluvastatin-tetranor [extracellular] <=> Des-isopropyl-dihydro-fluvastatin-tetranor [periplasm] | several | - | - | -
FVStex: Fluvastatin diffusion extracellular to periplasm | Fluvastatin [extracellular] <=> Fluvastatin [periplasm] | several | - | - | -
GLC3MEACPtex: Glucuronide-conjugate of 3-methoxy-acetaminophen diffusion extracellular to periplasm | Glucuronide-conjugate of 3-methoxy-acetaminophen [extracellular] <=> Glucuronide-conjugate of 3-methoxy-acetaminophen [periplasm] | several | - | - | -
GLTMN_GLCtex: Galantamine Glucuronide diffusion extracellular to periplasm | Galantamine Glucuronide [extracellular] <=> Galantamine Glucuronide [periplasm] | several | - | - | -
GLTMNtex: Galantamine diffusion extracellular to periplasm | Galantamine [extracellular] <=> Galantamine [periplasm] | several | - | - | -
GMFL_GLCtex: Gemfibrozil 1-O-Beta-Glucuronide diffusion extracellular to periplasm | Gemfibrozil 1-O-Beta-Glucuronide [extracellular] <=> Gemfibrozil 1-O-Beta-Glucuronide [periplasm] | several | - | - | -
GMFL_MIII_GLCtex: M3 Glucuronide diffusion extracellular to periplasm | M3 Glucuronide [extracellular] <=> M3 Glucuronide [periplasm] | several | - | - | -
GMFL_MIIItex: Gemfibrozil M3 (Benzoic Acid Metabolite) diffusion extracellular to periplasm | Gemfibrozil M3 (Benzoic Acid Metabolite) [extracellular] <=> Gemfibrozil M3 (Benzoic Acid Metabolite) [periplasm] | several | - | - | -
GMFL_MII_GLCtex: M2 Glucuronide diffusion extracellular to periplasm | M2 Glucuronide [extracellular] <=> M2 Glucuronide [periplasm] | several | - | - | -
GMFL_MIItex: Gemfibrozil M2 (Benzyl Alcohol Metabolite) diffusion extracellular to periplasm | Gemfibrozil M2 (Benzyl Alcohol Metabolite) [extracellular] <=> Gemfibrozil M2 (Benzyl Alcohol Metabolite) [periplasm] | several | - | - | -
GMFL_MI_GLCtex: M1 Glucuronide diffusion extracellular to periplasm | M1 Glucuronide [extracellular] <=> M1 Glucuronide [periplasm] | several | - | - | -
GMFL_MItex: Gemfibrozil M1 (4-Ring Hydroxylated Metabolite) diffusion extracellular to periplasm | Gemfibrozil M1 (4-Ring Hydroxylated Metabolite) [extracellular] <=> Gemfibrozil M1 (4-Ring Hydroxylated Metabolite) [periplasm] | several | - | - | -
GMFLtex: Gemfibrozil diffusion extracellular to periplasm | Gemfibrozil [extracellular] <=> Gemfibrozil [periplasm] | several | - | - | -
GTACMPtex: Glucuronide-thiomethyl-acetaminophen conjugate diffusion extracellular to periplasm | Glucuronide-thiomethyl-acetaminophen conjugate [extracellular] <=> Glucuronide-thiomethyl-acetaminophen conjugate [periplasm] | several | - | - | -
HST_37_DIGLCtex: Hesperetin 3,7-Diglucuronide diffusion extracellular to periplasm | Hesperetin 3,7-Diglucuronide [extracellular] <=> Hesperetin 3,7-Diglucuronide [periplasm] | several | - | - | -
HST_3GLC_7Stex: Hesperetin 3-O-Glucuronide 7-Sulfate diffusion extracellular to periplasm | Hesperetin 3-O-Glucuronide 7-Sulfate [extracellular] <=> Hesperetin 3-O-Glucuronide 7-Sulfate [periplasm] | several | - | - | -
HST_3_GLCtex: Hesperetin 3-O-Glucuronide (Aglycone Of Hesperidin) diffusion extracellular to periplasm | Hesperetin 3-O-Glucuronide (Aglycone Of Hesperidin) [extracellular] <=> Hesperetin 3-O-Glucuronide (Aglycone Of Hesperidin) [periplasm] | several | - | - | -